One subsystem of AGORA2 Escherichia coli MS 187 1, a genome-scale metabolic model of Escherichia coli MS 187 1, version 2.01: 16 reactions and 18 genes.

reaction | equation | compartment | EC | gene rule | PMID
ATP phosphoribosyltransferase | ATP + 5-Phospho-alpha-D-ribose 1-diphosphate → Diphosphate + 1-(5-Phosphoribosyl)-ATP | cytosol | 2.4.2.17 | 749547.3.1446_1.peg | -
phosphoribosyl-ATP pyrophosphatase | H2O + 1-(5-Phosphoribosyl)-ATP → H+ + Diphosphate + 1-(5-Phosphoribosyl)-AMP | cytosol | 3.6.1.31 | 749547.3.1453_5_4.peg | -
phosphoribosyl-AMP cyclohydrolase | H2O + 1-(5-Phosphoribosyl)-AMP → 1-(5-Phosphoribosyl)-5-[(5-phosphoribosylamino)methylideneamino]imidazole-4-carboxamide | cytosol | 3.5.4.19 | 749547.3.1453_5_4.peg | -
1-(5-phosphoribosyl)-5-[(5-phosphoribosylamino)methylideneamino)imidazole-4-carboxamide isomerase | 1-(5-Phosphoribosyl)-5-[(5-phosphoribosylamino)methylideneamino]imidazole-4-carboxamide ⇌ 5-[(5-phospho-1-deoxyribulos-1-ylamino)methylideneamino]-1-(5-phosphoribosyl)imidazole-4-carboxamide | cytosol | 5.3.1.16 | 749547.3.1451_6.peg | -
Imidazole-glycerol-3-phosphate synthase | L-glutamine + 5-[(5-phospho-1-deoxyribulos-1-ylamino)methylideneamino]-1-(5-phosphoribosyl)imidazole-4-carboxamide → 5-Amino-1-(5-Phospho-D-ribosyl)imidazole-4-carboxamide + D-erythro-1-(Imidazol-4-yl)glycerol 3-phosphate + L-glutamate + H+ | cytosol | 2.4.2.- | 749547.3.1450_7.peg | -
imidazoleglycerol-phosphate dehydratase | D-erythro-1-(Imidazol-4-yl)glycerol 3-phosphate → H2O + 3-(Imidazol-4-yl)-2-oxopropyl phosphate | cytosol | 4.2.1.19 | 749547.3.1449_11_8.peg | -
Histidinol-phosphate aminotransferase (EC 2.6.1.9) | 2-Oxoglutarate + L-Histidinol phosphate ⇌ L-glutamate + 3-(Imidazol-4-yl)-2-oxopropyl phosphate | cytosol | 2.6.1.9 | 749547.3.1448_9.peg | -
formimidoylglutamase | N-Formimidoyl-L-glutamate + H2O + H+ → Formamide + L-glutamate | cytosol | 3.5.3.8 | HMPREF9550_RS14945 | -
histidinol-phosphatase | H2O + L-Histidinol phosphate → L-Histidinol + phosphate | cytosol | 3.1.3.15 | 749547.3.1449_11_8.peg | -
histidinol dehydrogenase | H2O + L-Histidinol + 2 NAD+ → 3 H+ + L-histidine + 2 NADH | cytosol | 1.1.1.23 | 749547.3.1447_15.peg | -
Histidine Decarboxylase | H+ + L-histidine → CO2 + Histamine | cytosol | 4.1.1.22, 4.1.1.28 | WP_001005579.1 or HMPREF9550_RS15275 | -
L-histidinol:NAD+ oxidoreductase | L-Histidinol + NAD+ ⇌ H+ + L-Histidinal + NADH | cytosol | - | (WP_024198749.1 or HMPREF9550_RS13455) or (WP_024198749.1 or HMPREF9550_RS13455) | -
L-histidinal:NAD+ oxidoreductase | H2O + L-Histidinal + NAD+ → 2 H+ + L-histidine + NADH | cytosol | - | (HMPREF9550_RS13455 or WP_024198749.1) or (HMPREF9550_RS13455 or WP_024198749.1) | -
Imidazole Acetaldeyde Dehydrogenase | H2O + imidazole-4-acetaldehyde + NAD+ → 2 H+ + imidazol-4-ylacetate + NADH | cytosol | 1.2.1.3 | WP_000153502.1 or WP_001075690.1 or WP_000138605.1 or WP_000115936.1 | -
iad[c] amidohydrolase | H2O + Indole-3-acetamide → indole-3-acetate + Ammonium | cytosol | 3.5.1.4 | HMPREF9550_RS11865 | -
N-Formyl-L-aspartate amidohydrolase | H2O + N-Formyl-L-aspartate ⇌ L-aspartate + Formate | cytosol | - | HMPREF9550_RS06885 | -

Genes: 749547.3.1446_1.peg, HMPREF9550_RS14945, WP_001005579.1, HMPREF9550_RS15275, 749547.3.1447_15.peg, WP_024198749.1, HMPREF9550_RS13455, 749547.3.1449_11_8.peg, 749547.3.1448_9.peg, 749547.3.1450_7.peg, WP_000153502.1, WP_001075690.1, WP_000138605.1, WP_000115936.1, HMPREF9550_RS11865, HMPREF9550_RS06885, 749547.3.1453_5_4.peg, 749547.3.1451_6.peg

Subsystem: Histidine metabolism